One subsystem of 2014_11_19_rxnset (marichards/methanococcus), a genome-scale metabolic model of an organism or community that the file does not name: 14 reactions and 30 genes.
The model file names no subsystems; reactions are grouped by the subsystem or pathway that their identifiers have in BiGG, VMH, KEGG or MetaCyc, so a group may be only a fragment of its pathway.

1. (2R)-O-phospho-3-sulfolactate sulfo-lyase, EC 4.4.1.19
   Sulfite + Phosphoenolpyruvate → 2R-Phosphosulfolactate  (cytosol)
   Genes: mmp0273
   KEGG R07476

2. (R)-2-phospho-3-sulfolactate phosphohydrolase, EC 3.1.3.71
   H2O + 2R-Phosphosulfolactate → H + Phosphate + (2R)-3-sulfolactate  (cytosol)
   Genes: mmp0161
   KEGG R05789

3. D-Fructose-1,6-bisphosphate D-glyceraldehyde-3-phosphate-lyase, EC 4.1.2.13
   D-fructose-1_6-bisphosphate ⇌ Glycerone-phosphate + Glyceraldehyde3-phosphate  (cytosol)
   Genes: mmp0293
   KEGG R01068

4. D-Fructose-1,6-bisphosphate 1-phosphohydrolase, EC 3.1.3.11
   H2O + D-fructose-1_6-bisphosphate ⇌ H + Phosphate + D-fructose-6-phosphate  (cytosol)
   Genes: mmp0317
   KEGG R00762

5. rxn03899, EC 1.14.13.-
   H2O + NAD + CH33NO → NADH + O2 + CH33N  (cytosol)
   KEGG R05623

6. sulfopyruvate carboxy-lyase, EC 4.1.1.79
   H + 3-sulfopyruvate → CO2 + sulfoacetaldehyde  (cytosol)
   Genes: mmp0411 or mmp1689
   KEGG R05774

7. 5-Methyl-5,6,7,8-tetrahydromethanopterin:2-mercaptoethanesulfonate, EC 2.1.1.86
   5-Methyl-H4MPT [cytosol] + CoM [cytosol] + 2 Na [cytosol] ⇌ Methyl_CoM [cytosol] + H4MPT [cytosol] + 2 Na [extracellular space]
   Genes: mmp1560 and mmp1561 and mmp1562 and mmp1563 and mmp1564 and mmp1565 and mmp1566 and mmp1567
   KEGG R04347

8. Formylmethanofuran:5,6,7,8-tetrahydromethanopterin, EC 2.3.1.101
   Methanofuran + 5-Formyl-H4MPT ⇌ H + H4MPT + Formylmethanofuran  (cytosol)
   Genes: mmp1609
   KEGG R03390

9. 2-(Methylthio)ethanesulfonate:N-(7-thioheptanoyl)-3-O-, EC 2.8.4.1
   Methyl_CoM + HTP ⇌ CoM-S-S-CoB + EX_Methane  (cytosol)
   Genes: mmp1555 and mmp1559 and mmp1558
   KEGG R04541

10. Hydrogen:(acceptor) oxidoreductase, EC 1.12.98.1
   H2 + Coenzyme_F420 ⇌ Reduced_coenzyme_F420  (cytosol)
   Genes: (mmp1382 and mmp1383 and mmp1384 and mmp1385) or (mmp0817 and mmp0818 and mmp0819 and mmp0820)
   KEGG R03025

11. 5,10-Methylenetetrahydromethanopterin:coenzyme-F420 oxidoreductase, EC 1.5.99.11
   Reduced_coenzyme_F420 + 5_10-Methylenetetrahydromethanopterin ⇌ 5-Methyl-H4MPT + Coenzyme_F420  (cytosol)
   Genes: mmp0058
   KEGG R04464

12. 5,10-Methylenetetrahydromethanopterin:coenzyme-F420 oxidoreductase, EC 1.5.99.9
   H + Coenzyme_F420 + 5_10-Methylenetetrahydromethanopterin ⇌ Reduced_coenzyme_F420 + 5_10-Methenyltetrahydromethanopterin  (cytosol)
   Genes: mmp0372
   KEGG R04456

13. 5,10-Methenyltetrahydromethanopterin 10-hydrolase (decyclizing), EC 3.5.4.27
   H2O + 5_10-Methenyltetrahydromethanopterin ⇌ H + 5-Formyl-H4MPT  (cytosol)
   Genes: mmp1191
   KEGG R03464

14. Hydrogen:5,10-methenyltetrahydromethanopterin oxidoreductase, EC 1.12.98.2
   H2 + 5_10-Methenyltetrahydromethanopterin ⇌ H + 5_10-Methylenetetrahydromethanopterin  (cytosol)
   Genes: mmp0127
   KEGG R04455

Genes: mmp0273, mmp0293, mmp1560, mmp1561, mmp1562, mmp1563, mmp1564, mmp1565, mmp1566, mmp1567, mmp1382, mmp1383, mmp1384, mmp1385, mmp0817, mmp0818, mmp0819, mmp0820, mmp0058, mmp1555, mmp1559, mmp1558, mmp0317, mmp1191, mmp0372, mmp1609, mmp0411, mmp1689, mmp0161, mmp0127

Subsystem: Methane metabolism